One subsystem of SRR9206344.asm1 (Gibbons-Lab/2021_microbiome_course_data), a genome-scale metabolic model of an organism or community that the file does not name: 3 reactions and 1 gene.
The model file names no subsystems; reactions are grouped by the subsystem or pathway that their identifiers have in BiGG, VMH, KEGG or MetaCyc, so a group may be only a fragment of its pathway.

- L-Cysteine <-> D-Cysteine in the cytosol. Cysteine racemase, encoded by k141_58_40.
- L-Methionine <-> D-Methionine in the cytosol. Methionine racemase, encoded by k141_58_40.
- FAD + H2O + D-Methionine -> 2-keto-4-methylthiobutyrate + FADH2 + Ammonium in the cytosol. D Amino acid dehydrogenase  D met, no gene assigned.

Subsystem: Alternate Carbon and Nitrogen source, D Amino acids Metabolism